Fischerella-sp-NIES-3754 (paromita98/RECONSTRUCTION-OF-GENOME-SCALE-METABOLIC-MODEL): fluoroacetate and fluorothreonine biosynthesis
Organism: an organism or community that the file does not name
12 reactions and 2 genes.

1. Adenosine:phosphate alpha-D-ribosyltransferase (rxn01138_c0), EC 2.4.2.1
   Phosphate + Adenosine ⇌ Adenine + Ribose 1-phosphate  (cytosol)
   Genes: NZ_AP017305_1_4699021_4699803

2. Deoxyadenosine:orthophosphate ribosyltransferase (rxn01859_c0), EC 2.4.2.1
   Phosphate + Deoxyadenosine ⇌ Adenine + deoxyribose-1-phosphate  (cytosol)
   Genes: NZ_AP017305_1_4699021_4699803

3. Deoxyguanosine:orthophosphate ribosyltransferase (rxn01446_c0), EC 2.4.2.1
   Phosphate + Deoxyguanosine ⇌ Guanine + deoxyribose-1-phosphate  (cytosol)
   Genes: NZ_AP017305_1_4699021_4699803

4. guanosine:phosphate alpha-D-ribosyltransferase (rxn01548_c0), EC 2.4.2.1
   Phosphate + Guanosine ⇌ Ribose 1-phosphate + Guanine  (cytosol)
   Genes: NZ_AP017305_1_4699021_4699803

5. inosine:phosphate alpha-D-ribosyltransferase (rxn01358_c0), EC 2.4.2.1
   Phosphate + Inosine ⇌ Ribose 1-phosphate + HYXN  (cytosol)
   Genes: NZ_AP017305_1_4699021_4699803

6. Deoxyinosine:orthophosphate ribosyltransferase (rxn01985_c0), EC 2.4.2.1
   Phosphate + Deoxyinosine ⇌ HYXN + deoxyribose-1-phosphate  (cytosol)
   Genes: NZ_AP017305_1_4699021_4699803

7. deoxyuridine:orthophosphate 2-deoxy-D-ribosyltransferase (rxn01799_c0), EC 2.4.2.1
   Phosphate + Deoxyuridine ⇌ Uracil + deoxyribose-1-phosphate  (cytosol)
   Genes: NZ_AP017305_1_4699021_4699803

8. purine-nucleoside:phosphate ribosyltransferase (rxn01684_c0), EC 2.4.2.1
   Phosphate + Nebularine ⇌ Ribose 1-phosphate + Purine  (cytosol)
   Genes: NZ_AP017305_1_4699021_4699803

9. N-Ribosylnicotinamide:orthophosphate ribosyltransferase (rxn01646_c0), EC 2.4.2.1
   Phosphate + N-Ribosylnicotinamide → H+ + Ribose 1-phosphate + Nicotinamide  (cytosol)
   Genes: NZ_AP017305_1_4699021_4699803

10. Nicotinate D-ribonucleoside:orthophosphate ribosyltransferase (rxn01647_c0), EC 2.4.2.1
   Phosphate + Nicotinate D-ribonucleoside → H+ + Ribose 1-phosphate + Niacin  (cytosol)
   Genes: NZ_AP017305_1_4699021_4699803

11. Xanthosine:orthophosphate ribosyltransferase (rxn01649_c0), EC 2.4.2.1
   Phosphate + Xanthosine → Ribose 1-phosphate + XAN  (cytosol)
   Genes: NZ_AP017305_1_4699021_4699803

12. fluoroacetaldehyde:NAD+ oxidoreductase (rxn04951_c0), EC 1.2.1.69
   H2O + NAD + Fluoroacetaldehyde ⇌ 2 H+ + NADH + HFA  (cytosol)
   Genes: NZ_AP017305_1_5583298_5581862

Genes: NZ_AP017305_1_4699021_4699803, NZ_AP017305_1_5583298_5581862